Biosynthesis of nucleotide sugars - Pseudomonas alkylphenolica
KEGG pathway palk01250
Organism: Pseudomonas alkylphenolica (Prokaryotes > Bacteria > other Gammaproteobacteria > Pseudomonas)
Projected from a reference pathway through KEGG orthologs, so not all of it need apply to this organism.
Class: Pathway map

[UDP-MurNAc biosynthesis, Fru-6P => UDP-MurNAc (module M00995, complete in this genome)]
Step 1: D-Fructose 6-phosphate => D-Glucosamine 6-phosphate. L-Glutamine + D-Fructose 6-phosphate <=> L-Glutamate + D-Glucosamine 6-phosphate (R00768, EC 2.6.1.16). Catalysed by glutamine---fructose-6-phosphate transaminase (isomerizing): PSAKL28_52640.
Step 2: D-Glucosamine 6-phosphate => alpha-D-Glucosamine 1-phosphate. alpha-D-Glucosamine 1-phosphate <=> D-Glucosamine 6-phosphate (R02060, EC 5.4.2.10). Catalysed by phosphoglucosamine mutase: PSAKL28_07280.
Step 3: alpha-D-Glucosamine 1-phosphate => N-Acetyl-alpha-D-glucosamine 1-phosphate. Acetyl-CoA + alpha-D-Glucosamine 1-phosphate <=> CoA + N-Acetyl-alpha-D-glucosamine 1-phosphate (R05332, EC 2.3.1.157). Catalysed by bifunctional UDP-N-acetylglucosamine pyrophosphorylase / glucosamine-1-phosphate N-acetyltransferase: PSAKL28_52660.
Step 4: N-Acetyl-alpha-D-glucosamine 1-phosphate => UDP-N-acetyl-alpha-D-glucosamine. UTP + N-Acetyl-alpha-D-glucosamine 1-phosphate <=> Diphosphate + UDP-N-acetyl-alpha-D-glucosamine (R00416, EC 2.7.7.23). Catalysed by bifunctional UDP-N-acetylglucosamine pyrophosphorylase / glucosamine-1-phosphate N-acetyltransferase: PSAKL28_52660.
Step 5: UDP-N-acetyl-alpha-D-glucosamine => UDP-N-acetyl-3-(1-carboxyvinyl)-D-glucosamine. Phosphoenolpyruvate + UDP-N-acetyl-alpha-D-glucosamine <=> UDP-N-acetyl-3-(1-carboxyvinyl)-D-glucosamine + Orthophosphate (R00660, EC 2.5.1.7). Catalysed by UDP-N-acetylglucosamine 1-carboxyvinyltransferase: PSAKL28_42760.
Step 6: UDP-N-acetyl-3-(1-carboxyvinyl)-D-glucosamine => UDP-N-acetylmuramate. UDP-N-acetylmuramate + NAD+ <=> UDP-N-acetyl-3-(1-carboxyvinyl)-D-glucosamine + NADH + H+ (R03191, EC 1.3.1.98). Catalysed by UDP-N-acetylmuramate dehydrogenase: PSAKL28_14820. Alternatively: UDP-N-acetylmuramate + NADP+ <=> UDP-N-acetyl-3-(1-carboxyvinyl)-D-glucosamine + NADPH + H+ (R03192, EC 1.3.1.98). Catalysed by UDP-N-acetylmuramate dehydrogenase: PSAKL28_14820.

[ADP-LDmanHep biosynthesis, sedoheptulose-7P => ADP-LDmanHep (module M00064, complete in this genome)]
Step 1: Sedoheptulose 7-phosphate <=> D-glycero-beta-D-manno-Heptose 7-phosphate (R05645, EC 5.3.1.28). Catalysed by D-sedoheptulose 7-phosphate isomerase: PSAKL28_09130.
Step 2: D-glycero-beta-D-manno-Heptose 7-phosphate => D-glycero-beta-D-manno-Heptose 1,7-bisphosphate. ATP + D-glycero-beta-D-manno-Heptose 7-phosphate <=> ADP + D-glycero-beta-D-manno-Heptose 1,7-bisphosphate (R05646, EC 2.7.1.167). Catalysed by D-beta-D-heptose 7-phosphate kinase / D-beta-D-heptose 1-phosphate adenosyltransferase: PSAKL28_48290.
Step 3: D-glycero-beta-D-manno-Heptose 1,7-bisphosphate => D-glycero-beta-D-manno-Heptose 1-phosphate. D-glycero-beta-D-manno-Heptose 1,7-bisphosphate + H2O <=> D-glycero-beta-D-manno-Heptose 1-phosphate + Orthophosphate (R05647, EC 3.1.3.82). Catalysed by D-glycero-D-manno-heptose 1,7-bisphosphate phosphatase: PSAKL28_00470.
Step 4: D-glycero-beta-D-manno-Heptose 1-phosphate => ADP-D-glycero-beta-D-manno-heptose. ATP + D-glycero-beta-D-manno-Heptose 1-phosphate <=> Diphosphate + ADP-D-glycero-beta-D-manno-heptose (R05644, EC 2.7.7.70). Catalysed by D-beta-D-heptose 7-phosphate kinase / D-beta-D-heptose 1-phosphate adenosyltransferase: PSAKL28_48290.
Step 5: ADP-D-glycero-beta-D-manno-heptose <=> ADP-L-glycero-beta-D-manno-heptose (R05176, EC 5.1.3.20). Catalysed by ADP-L-glycero-D-manno-heptose 6-epimerase: PSAKL28_03000.

[CMP-KDO biosynthesis, ribulose-5P => CMP-KDO (module M00063, complete in this genome)]
Step 1: D-Ribulose 5-phosphate => D-Arabinose 5-phosphate. D-Arabinose 5-phosphate <=> D-Ribulose 5-phosphate (R01530, EC 5.3.1.13). Catalysed by arabinose-5-phosphate isomerase: PSAKL28_42830.
Step 2: D-Arabinose 5-phosphate => 3-Deoxy-D-manno-octulosonate 8-phosphate. 3-Deoxy-D-manno-octulosonate 8-phosphate + Orthophosphate <=> Phosphoenolpyruvate + D-Arabinose 5-phosphate + H2O (R03254, EC 2.5.1.55). Catalysed by 2-dehydro-3-deoxyphosphooctonate aldolase (KDO 8-P synthase): PSAKL28_40910.
Step 3: 3-Deoxy-D-manno-octulosonate 8-phosphate => 3-Deoxy-D-manno-octulosonate. 3-Deoxy-D-manno-octulosonate 8-phosphate + H2O <=> 3-Deoxy-D-manno-octulosonate + Orthophosphate (R03350, EC 3.1.3.45). Catalysed by 3-deoxy-D-manno-octulosonate 8-phosphate phosphatase (KDO 8-P phosphatase): PSAKL28_42840.
Step 4: 3-Deoxy-D-manno-octulosonate => CMP-3-deoxy-D-manno-octulosonate. CTP + 3-Deoxy-D-manno-octulosonate <=> Diphosphate + CMP-3-deoxy-D-manno-octulosonate (R03351, EC 2.7.7.38). Catalysed by 3-deoxy-manno-octulosonate cytidylyltransferase (CMP-KDO synthetase): PSAKL28_14800.

[dTDP-L-Rha biosynthesis, Glc-1P => dTDP-L-Rha (module M00793, complete in this genome)]
Step 1: D-Glucose 1-phosphate => dTDP-glucose. dTTP + D-Glucose 1-phosphate <=> Diphosphate + dTDP-glucose (R02328, EC 2.7.7.24). Catalysed by glucose-1-phosphate thymidylyltransferase: PSAKL28_02880.
Step 2: dTDP-glucose => dTDP-4-oxo-6-deoxy-D-glucose. dTDP-glucose <=> dTDP-4-oxo-6-deoxy-D-glucose + H2O (R06513, EC 4.2.1.46). Catalysed by dTDP-glucose 4,6-dehydratase: PSAKL28_02890.
Step 3: dTDP-4-oxo-6-deoxy-D-glucose <=> dTDP-4-dehydro-beta-L-rhamnose (R06514, EC 5.1.3.13). Catalysed by dTDP-4-dehydrorhamnose 3,5-epimerase: PSAKL28_02870.
Step 4: dTDP-4-dehydro-beta-L-rhamnose => dTDP-L-rhamnose. dTDP-L-rhamnose + NADP+ <=> dTDP-4-dehydro-beta-L-rhamnose + NADPH + H+ (R02777, EC 1.1.1.133). Catalysed by dTDP-4-dehydrorhamnose reductase: PSAKL28_02860, PSAKL28_05360.

[UDP-MurNAc biosynthesis, anhMurNAc => UDP-MurNAc (module M00996, complete in this genome)]
Step 1: 1,6-Anhydro-N-acetyl-beta-muramate => N-Acetylmuramic acid 6-phosphate. ATP + 1,6-Anhydro-N-acetyl-beta-muramate + H2O <=> ADP + N-Acetylmuramic acid 6-phosphate (R12755, EC 2.7.1.170). Catalysed by anhydro-N-acetylmuramic acid kinase: PSAKL28_04740.
Step 2: N-Acetylmuramic acid 6-phosphate => N-Acetylmuramate. N-Acetylmuramic acid 6-phosphate + H2O <=> N-Acetylmuramate + Orthophosphate (R11785, EC 3.1.3.105). Catalysed by N-acetyl-D-muramate 6-phosphate phosphatase: PSAKL28_13730.
Step 3: N-Acetylmuramate => N-Acetylmuramic acid alpha-1-phosphate. N-Acetylmuramate + ATP <=> N-Acetylmuramic acid alpha-1-phosphate + ADP (R11024, EC 2.7.1.221). Catalysed by N-acetylmuramate 1-kinase: PSAKL28_04440.
Step 4: N-Acetylmuramic acid alpha-1-phosphate => UDP-N-acetylmuramate. N-Acetylmuramic acid alpha-1-phosphate + UTP <=> UDP-N-acetylmuramate + Diphosphate (R11025, EC 2.7.7.99). Catalysed by N-acetyl-alpha-D-muramate 1-phosphate uridylyltransferase: PSAKL28_04450.

[UDP-Glc biosynthesis, Glc => UDP-Glc (module M00549, complete in this genome)]
Step 1: alpha-D-Glucose => alpha-D-Glucose 6-phosphate. ATP + alpha-D-Glucose <=> ADP + alpha-D-Glucose 6-phosphate (R01786, EC 2.7.1.2). Catalysed by glucokinase: PSAKL28_42360.
Step 2: alpha-D-Glucose 6-phosphate => D-Glucose 1-phosphate. D-Glucose 1-phosphate <=> alpha-D-Glucose 6-phosphate (R00959, EC 5.4.2.2). Catalysed by phosphoglucomutase: PSAKL28_23100; phosphomannomutase / phosphoglucomutase: PSAKL28_51510.
Step 3: D-Glucose 1-phosphate => UDP-glucose. UTP + D-Glucose 1-phosphate <=> Diphosphate + UDP-glucose (R00289, EC 2.7.7.9). Catalysed by UTP--glucose-1-phosphate uridylyltransferase: PSAKL28_32240.

[GDP-Man biosynthesis, Fru-6P => GDP-Man (module M01000, complete in this genome)]
Step 1: D-Fructose 6-phosphate <=> D-Mannose 6-phosphate. D-Mannose 6-phosphate <=> D-Fructose 6-phosphate (R00772, EC 5.3.1.8). Catalysed by mannose-1-phosphate guanylyltransferase / mannose-6-phosphate isomerase: PSAKL28_08630, PSAKL28_13850, PSAKL28_16250.
Step 2: D-Mannose 6-phosphate <=> D-Mannose 1-phosphate (R01818, EC 5.4.2.8). Catalysed by phosphomannomutase / phosphoglucomutase: PSAKL28_51510.
Step 3: D-Mannose 1-phosphate => GDP-mannose. GTP + D-Mannose 1-phosphate <=> Diphosphate + GDP-mannose (R00885, EC 2.7.7.13). Catalysed by mannose-1-phosphate guanylyltransferase / mannose-6-phosphate isomerase: PSAKL28_08630, PSAKL28_13850, PSAKL28_16250.

[GDP-L-Fuc biosynthesis, GDP-Man => GDP-L-Fuc (module M01016, complete in this genome)]
Step 1: GDP-mannose => GDP-4-dehydro-6-deoxy-D-mannose. GDP-mannose <=> GDP-4-dehydro-6-deoxy-D-mannose + H2O (R00888, EC 4.2.1.47). Catalysed by GDPmannose 4,6-dehydratase: PSAKL28_13930.
Step 2: GDP-4-dehydro-6-deoxy-D-mannose => GDP-L-fucose. GDP-L-fucose + NADP+ <=> GDP-4-dehydro-6-deoxy-D-mannose + NADPH + H+ (R05692, EC 1.1.1.271). Catalysed by GDP-L-fucose synthase: PSAKL28_13940.

[GDP-DDmanHep biosynthesis, sedoheptulose-7P => GDP-DDmanHep (module M01028, partly present)]
Step 1: Sedoheptulose 7-phosphate <=> D-glycero-alpha-D-manno-Heptose 7-phosphate (R09769, EC 5.3.1.28). Catalysed by D-sedoheptulose 7-phosphate isomerase: PSAKL28_09130.
Step 2: D-glycero-alpha-D-manno-Heptose 7-phosphate => D-glycero-alpha-D-manno-Heptose 1,7-bisphosphate. Reaction R09770. No gene is listed for this step.
Step 3: D-glycero-alpha-D-manno-Heptose 1,7-bisphosphate => D-glycero-alpha-D-manno-Heptose 1-phosphate. D-glycero-alpha-D-manno-Heptose 1,7-bisphosphate + H2O <=> D-glycero-alpha-D-manno-Heptose 1-phosphate + Orthophosphate (R09771, EC 3.1.3.83). Catalysed by D-glycero-D-manno-heptose 1,7-bisphosphate phosphatase: PSAKL28_00470.
Step 4: D-glycero-alpha-D-manno-Heptose 1-phosphate => GDP-D-glycero-alpha-D-manno-heptose. Reaction R09772. No gene is listed for this step.

[Further reactions]
UDP-N-acetyl-alpha-D-glucosamine => UDP-2-acetamido-4-dehydro-2,6-dideoxyglucose. UDP-N-acetyl-alpha-D-glucosamine <=> UDP-2-acetamido-4-dehydro-2,6-dideoxyglucose + H2O (R10266, EC 4.2.1.135). Catalysed by UDP-N-acetylglucosamine 4,6-dehydratase: PSAKL28_13990.
CDP-4-dehydro-6-deoxy-D-glucose => CDP-4-dehydro-3,6-dideoxy-D-glucose. CDP-4-dehydro-3,6-dideoxy-D-glucose + NAD+ + H2O <=> CDP-4-dehydro-6-deoxy-D-glucose + NADH + H+ (R03391, EC 1.17.1.1). Catalysed by CDP-4-dehydro-6-deoxyglucose reductase, E3: PSAKL28_50670.
CDP-4-dehydro-6-deoxy-D-glucose => CDP-4-dehydro-3,6-dideoxy-D-glucose. CDP-4-dehydro-3,6-dideoxy-D-glucose + NADP+ + H2O <=> CDP-4-dehydro-6-deoxy-D-glucose + NADPH + H+ (R03392, EC 1.17.1.1). Catalysed by CDP-4-dehydro-6-deoxyglucose reductase, E3: PSAKL28_50670.
dTDP-4-oxo-6-deoxy-D-glucose => dTDP-4-amino-4,6-dideoxy-D-galactose. dTDP-4-amino-4,6-dideoxy-D-galactose + 2-Oxoglutarate <=> dTDP-4-oxo-6-deoxy-D-glucose + L-Glutamate (R04438, EC 2.6.1.59). Catalysed by dTDP-4-amino-4,6-dideoxygalactose transaminase: PSAKL28_37680.
UDP-N-acetyl-alpha-D-glucosamine <=> UDP-N-acetyl-D-mannosamine (R00420, EC 5.1.3.14). Catalysed by UDP-N-acetylglucosamine 2-epimerase (non-hydrolysing): PSAKL28_23260.
UDP-glucose <=> UDP-alpha-D-galactose (R00291, EC 5.1.3.2). Catalysed by UDP-glucose 4-epimerase: PSAKL28_05370, PSAKL28_13880, PSAKL28_23600.
GDP-mannose => GDP-D-mannuronate. GDP-mannose + H2O + 2 NAD+ <=> GDP-D-mannuronate + 2 NADH + 2 H+ (R00880, EC 1.1.1.132). Catalysed by GDP-mannose 6-dehydrogenase: PSAKL28_08740, PSAKL28_31810.
alpha-D-Glucose 6-phosphate <=> D-Fructose 6-phosphate (R13199, EC 5.3.1.9). Catalysed by glucose-6-phosphate isomerase: PSAKL28_07440.
N-Acetyl-D-glucosamine => N-Acetyl-alpha-D-glucosamine 1-phosphate. N-Acetyl-D-glucosamine + ATP <=> N-Acetyl-alpha-D-glucosamine 1-phosphate + ADP (R08968, EC 2.7.1.162, 2.7.1.-). Catalysed by N-acetylmuramate 1-kinase: PSAKL28_04440.

[Modules complete in this genome]
CMP-KDO biosynthesis, ribulose-5P => CMP-KDO (M00063)
ADP-LDmanHep biosynthesis, sedoheptulose-7P => ADP-LDmanHep (M00064)
UDP-Glc biosynthesis, Glc => UDP-Glc (M00549)
dTDP-L-Rha biosynthesis, Glc-1P => dTDP-L-Rha (M00793)
UDP-GlcNAc biosynthesis, prokaryotes, Fru-6P => UDP-GlcNAc (M00909)
UDP-MurNAc biosynthesis, Fru-6P => UDP-MurNAc (M00995)
GDP-L-Fuc biosynthesis, GDP-Man => GDP-L-Fuc (M01016)
UDP-MurNAc biosynthesis, anhMurNAc => UDP-MurNAc (M00996)
GDP-Man biosynthesis, Fru-6P => GDP-Man (M01000)
